A KEGG organism pathway
Organism: Massilia varians (Prokaryotes > Bacteria > Betaproteobacteria > Massilia) (part 1 of 3)
Projected from a reference pathway through KEGG orthologs, so not all of it need apply to this organism.

[Reaction sequence 1]
1) Pyruvate <=> (S)-2-Acetolactate. (S)-2-Acetolactate + CO2 <=> 2 Pyruvate (R00226, EC 2.2.1.6). Catalysed by acetolactate synthase I/II/III large subunit: MasN3_12240, ilvI (MasN3_36190); acetolactate synthase I/III small subunit: ilvH (MasN3_36180).
2) (S)-2-Acetolactate <=> 3-Hydroxy-3-methyl-2-oxobutanoic acid (R05071, EC 1.1.1.86). Catalysed by ketol-acid reductoisomerase: ilvC_1 (MasN3_12760), ilvC_2 (MasN3_36170).
3) 3-Hydroxy-3-methyl-2-oxobutanoic acid <=> (R)-2,3-Dihydroxy-3-methylbutanoate. (R)-2,3-Dihydroxy-3-methylbutanoate + NADP+ <=> 3-Hydroxy-3-methyl-2-oxobutanoic acid + NADPH + H+ (R04440, EC 1.1.1.86). Catalysed by ketol-acid reductoisomerase: ilvC_1, ilvC_2.
* Alternative to steps 2-3: (S)-2-Acetolactate => (R)-2,3-Dihydroxy-3-methylbutanoate. (R)-2,3-Dihydroxy-3-methylbutanoate + NADP+ <=> (S)-2-Acetolactate + NADPH + H+ (R04439, EC 1.1.1.86). Catalysed by ketol-acid reductoisomerase: ilvC_1, ilvC_2.
4) (R)-2,3-Dihydroxy-3-methylbutanoate <=> 3-Methyl-2-oxobutanoic acid. (R)-2,3-Dihydroxy-3-methylbutanoate <=> 3-Methyl-2-oxobutanoic acid + H2O (R04441, EC 4.2.1.9). Catalysed by dihydroxy-acid dehydratase: ilvD1 (MasN3_44890).
5) 3-Methyl-2-oxobutanoic acid <=> L-Valine. L-Valine + 2-Oxoglutarate <=> 3-Methyl-2-oxobutanoic acid + L-Glutamate (R01214, EC 2.6.1.42). Catalysed by branched-chain amino acid aminotransferase: MasN3_19000.
6) New starting compound: 2-Oxobutanoate <=> (S)-2-Aceto-2-hydroxybutanoate. Pyruvate + 2-Oxobutanoate <=> (S)-2-Aceto-2-hydroxybutanoate + CO2 (R08648, EC 2.2.1.6). Catalysed by acetolactate synthase I/II/III large subunit: MasN3_12240, ilvI; acetolactate synthase I/III small subunit: ilvH.
7) (S)-2-Aceto-2-hydroxybutanoate <=> (R)-3-Hydroxy-3-methyl-2-oxopentanoate (R05069, EC 1.1.1.86). Catalysed by ketol-acid reductoisomerase: ilvC_1, ilvC_2.
8) (R)-3-Hydroxy-3-methyl-2-oxopentanoate <=> (R)-2,3-Dihydroxy-3-methylpentanoate. (R)-2,3-Dihydroxy-3-methylpentanoate + NADP+ <=> (R)-3-Hydroxy-3-methyl-2-oxopentanoate + NADPH + H+ (R05068, EC 1.1.1.86). Catalysed by ketol-acid reductoisomerase: ilvC_1, ilvC_2.
9) (R)-2,3-Dihydroxy-3-methylpentanoate <=> (S)-3-Methyl-2-oxopentanoic acid. (R)-2,3-Dihydroxy-3-methylpentanoate <=> (S)-3-Methyl-2-oxopentanoic acid + H2O (R05070, EC 4.2.1.9). Catalysed by dihydroxy-acid dehydratase: ilvD1.
10) (S)-3-Methyl-2-oxopentanoic acid <=> L-Isoleucine. L-Isoleucine + 2-Oxoglutarate <=> (S)-3-Methyl-2-oxopentanoic acid + L-Glutamate (R02199, EC 2.6.1.42). Catalysed by branched-chain amino acid aminotransferase: MasN3_19000.

[Reaction sequence 2]
1) 5-Phospho-alpha-D-ribose 1-diphosphate <=> 1-(5-Phospho-D-ribosyl)-ATP. 1-(5-Phospho-D-ribosyl)-ATP + Diphosphate <=> ATP + 5-Phospho-alpha-D-ribose 1-diphosphate (R01071, EC 2.4.2.17). Catalysed by ATP phosphoribosyltransferase: hisG (MasN3_00980); ATP phosphoribosyltransferase regulatory subunit: hisZ (MasN3_37190).
2) 1-(5-Phospho-D-ribosyl)-ATP <=> Phosphoribosyl-AMP. 1-(5-Phospho-D-ribosyl)-ATP + H2O <=> Phosphoribosyl-AMP + Diphosphate (R04035, EC 3.6.1.31). Catalysed by phosphoribosyl-ATP pyrophosphohydrolase: hisE (MasN3_00890).
3) Phosphoribosyl-AMP <=> 5-(5-Phospho-D-ribosylaminoformimino)-1-(5-phosphoribosyl)-imidazole-4-carboxamide. Phosphoribosyl-AMP + H2O <=> 5-(5-Phospho-D-ribosylaminoformimino)-1-(5-phosphoribosyl)-imidazole-4-carboxamide (R04037, EC 3.5.4.19). Catalysed by phosphoribosyl-AMP cyclohydrolase: hisI (MasN3_00900).
4) 5-(5-Phospho-D-ribosylaminoformimino)-1-(5-phosphoribosyl)-imidazole-4-carboxamide <=> N-(5'-Phospho-D-1'-ribulosylformimino)-5-amino-1-(5''-phospho-D-ribosyl)-4-imidazolecarboxamide (R04640, EC 5.3.1.16). Catalysed by phosphoribosylformimino-5-aminoimidazole carboxamide ribotide isomerase: hisA (MasN3_00920).
5) N-(5'-Phospho-D-1'-ribulosylformimino)-5-amino-1-(5''-phospho-D-ribosyl)-4-imidazolecarboxamide <=> D-erythro-1-(Imidazol-4-yl)glycerol 3-phosphate. N-(5'-Phospho-D-1'-ribulosylformimino)-5-amino-1-(5''-phospho-D-ribosyl)-4-imidazolecarboxamide + L-Glutamine <=> D-erythro-1-(Imidazol-4-yl)glycerol 3-phosphate + 1-(5'-Phosphoribosyl)-5-amino-4-imidazolecarboxamide + L-Glutamate (R04558, EC 4.3.2.10). Catalysed by imidazole glycerol-phosphate synthase subunit HisF: hisF (MasN3_00910); imidazole glycerol-phosphate synthase subunit HisH: hisH (MasN3_00930).
6) D-erythro-1-(Imidazol-4-yl)glycerol 3-phosphate <=> 3-(Imidazol-4-yl)-2-oxopropyl phosphate. D-erythro-1-(Imidazol-4-yl)glycerol 3-phosphate <=> 3-(Imidazol-4-yl)-2-oxopropyl phosphate + H2O (R03457, EC 4.2.1.19). Catalysed by imidazoleglycerol-phosphate dehydratase: hisB (MasN3_00940).
7) 3-(Imidazol-4-yl)-2-oxopropyl phosphate <=> L-Histidinol phosphate. L-Histidinol phosphate + 2-Oxoglutarate <=> 3-(Imidazol-4-yl)-2-oxopropyl phosphate + L-Glutamate (R03243, EC 2.6.1.9). Catalysed by histidinol-phosphate aminotransferase: hisC2_1 (MasN3_00950), hisC2_2 (MasN3_16230).
8) L-Histidinol phosphate <=> L-Histidinol. L-Histidinol phosphate + H2O <=> L-Histidinol + Orthophosphate (R03013, EC 3.1.3.15). Catalysed by histidinol-phosphatase: MasN3_47240.
9) L-Histidinol <=> L-Histidinal. L-Histidinol + NAD+ <=> L-Histidinal + NADH + H+ (R03012, EC 1.1.1.23). Catalysed by histidinol dehydrogenase: hisD (MasN3_00970).
10) L-Histidinal <=> L-Histidine. L-Histidinal + H2O + NAD+ <=> L-Histidine + NADH + H+ (R01163, EC 1.1.1.23). Catalysed by histidinol dehydrogenase: hisD.

[Reaction sequence 3]
1) L-Glutamate <=> L-Glutamyl-tRNA(Glu). tRNA(Glu) + L-Glutamate + ATP <=> L-Glutamyl-tRNA(Glu) + Diphosphate + AMP (R05578, EC 6.1.1.17). Catalysed by glutamyl-tRNA synthetase: gltX (MasN3_34300).
2) L-Glutamyl-tRNA(Glu) <=> (S)-4-Amino-5-oxopentanoate. L-Glutamyl-tRNA(Glu) + NADPH + H+ <=> (S)-4-Amino-5-oxopentanoate + tRNA(Glu) + NADP+ (R04109, EC 1.2.1.70). Catalysed by glutamyl-tRNA reductase: hemA (MasN3_03180).
3) (S)-4-Amino-5-oxopentanoate <=> 5-Aminolevulinate. 5-Aminolevulinate <=> (S)-4-Amino-5-oxopentanoate (R02272, EC 5.4.3.8). Catalysed by glutamate-1-semialdehyde 2,1-aminomutase: hemL (MasN3_45040).
4) 5-Aminolevulinate <=> Porphobilinogen. 2 5-Aminolevulinate <=> Porphobilinogen + 2 H2O (R00036, EC 4.2.1.24). Catalysed by porphobilinogen synthase: hemB (MasN3_06800).
5) Porphobilinogen <=> Hydroxymethylbilane. 4 Porphobilinogen + H2O <=> Hydroxymethylbilane + 4 Ammonia (R00084, EC 2.5.1.61). Catalysed by hydroxymethylbilane synthase: hemC (MasN3_19820).
6) Hydroxymethylbilane <=> Uroporphyrinogen III. Hydroxymethylbilane <=> Uroporphyrinogen III + H2O (R03165, EC 4.2.1.75). Catalysed by uroporphyrinogen III methyltransferase / synthase: MasN3_19840.
7) Uroporphyrinogen III <=> Coproporphyrinogen III. Uroporphyrinogen III <=> Coproporphyrinogen III + 4 CO2 (R03197, EC 4.1.1.37). Catalysed by uroporphyrinogen decarboxylase: hemE (MasN3_00780).
8) Coproporphyrinogen III <=> Protoporphyrinogen IX. Coproporphyrinogen III + Oxygen <=> Protoporphyrinogen IX + 2 CO2 + 2 H2O (R03220, EC 1.3.3.3). Catalysed by coproporphyrinogen III oxidase: hemF (MasN3_43470). Alternatively: Coproporphyrinogen III + 2 S-Adenosyl-L-methionine <=> Protoporphyrinogen IX + 2 CO2 + 2 L-Methionine + 2 5'-Deoxyadenosine (R06895, EC 1.3.98.3). Catalysed by oxygen-independent coproporphyrinogen III oxidase: hemN (MasN3_33410).
9) Protoporphyrinogen IX => Protoporphyrin. Protoporphyrinogen IX + 3 Acceptor <=> Protoporphyrin + 3 Reduced acceptor (R12605, EC 1.3.99.-). Catalysed by protoporphyrinogen IX oxidase: MasN3_48280.
10) Protoporphyrin <=> Heme. Protoporphyrin + Fe2+ <=> Heme + 2 H+ (R00310, EC 4.98.1.1). Catalysed by protoporphyrin/coproporphyrin ferrochelatase: hemH (MasN3_47590).

[Reaction sequence 4]
1) GTP <=> 2,5-Diamino-6-(5-phospho-D-ribosylamino)pyrimidin-4(3H)-one. GTP + 4 H2O <=> Formate + 2,5-Diamino-6-(5-phospho-D-ribosylamino)pyrimidin-4(3H)-one + 2 Orthophosphate (R00425, EC 3.5.4.25). Catalysed by GTP cyclohydrolase II: ribA (MasN3_35510); 3,4-dihydroxy 2-butanone 4-phosphate synthase / GTP cyclohydrolase II: ribB_1 (MasN3_18520).
2) 2,5-Diamino-6-(5-phospho-D-ribosylamino)pyrimidin-4(3H)-one <=> 5-Amino-6-(5'-phosphoribosylamino)uracil. 2,5-Diamino-6-(5-phospho-D-ribosylamino)pyrimidin-4(3H)-one + H2O <=> 5-Amino-6-(5'-phosphoribosylamino)uracil + Ammonia (R03459, EC 3.5.4.26). Catalysed by diaminohydroxyphosphoribosylaminopyrimidine deaminase / 5-amino-6-(5-phosphoribosylamino)uracil reductase: ribD (MasN3_18480).
3) 5-Amino-6-(5'-phosphoribosylamino)uracil <=> 5-Amino-6-(5'-phospho-D-ribitylamino)uracil. 5-Amino-6-(5'-phospho-D-ribitylamino)uracil + NADP+ <=> 5-Amino-6-(5'-phosphoribosylamino)uracil + NADPH + H+ (R03458, EC 1.1.1.193). Catalysed by diaminohydroxyphosphoribosylaminopyrimidine deaminase / 5-amino-6-(5-phosphoribosylamino)uracil reductase: ribD.
4) 5-Amino-6-(5'-phospho-D-ribitylamino)uracil <=> 5-Amino-6-(1-D-ribitylamino)uracil. 5-Amino-6-(5'-phospho-D-ribitylamino)uracil + H2O <=> 5-Amino-6-(1-D-ribitylamino)uracil + Orthophosphate (R07280, EC 3.1.3.104). Catalysed by FMN hydrolase / 5-amino-6-(5-phospho-D-ribitylamino)uracil phosphatase: MasN3_48390.
5) New starting compound: D-Ribulose 5-phosphate <=> L-3,4-Dihydroxybutan-2-one 4-phosphate. D-Ribulose 5-phosphate <=> L-3,4-Dihydroxybutan-2-one 4-phosphate + Formate (R07281, EC 4.1.99.12). Catalysed by 3,4-dihydroxy 2-butanone 4-phosphate synthase: ribB_2 (MasN3_47710); 3,4-dihydroxy 2-butanone 4-phosphate synthase / GTP cyclohydrolase II: ribB_1.
6) 5-Amino-6-(1-D-ribitylamino)uracil + L-3,4-Dihydroxybutan-2-one 4-phosphate <=> 6,7-Dimethyl-8-(D-ribityl)lumazine. 5-Amino-6-(1-D-ribitylamino)uracil + L-3,4-Dihydroxybutan-2-one 4-phosphate <=> 6,7-Dimethyl-8-(D-ribityl)lumazine + 2 H2O + Orthophosphate (R04457, EC 2.5.1.78). Catalysed by 6,7-dimethyl-8-ribityllumazine synthase: ribH (MasN3_18530).
7) 6,7-Dimethyl-8-(D-ribityl)lumazine <=> Riboflavin. 2 6,7-Dimethyl-8-(D-ribityl)lumazine <=> Riboflavin + 5-Amino-6-(1-D-ribitylamino)uracil (R00066, EC 2.5.1.9). Catalysed by riboflavin synthase: ribE (MasN3_18490).
8) Riboflavin <=> FMN. ATP + Riboflavin <=> ADP + FMN (R00549, EC 2.7.1.26). Catalysed by riboflavin kinase / FMN adenylyltransferase: MasN3_41650.
9) FMN <=> FAD. ATP + FMN <=> Diphosphate + FAD (R00161, EC 2.7.7.2). Catalysed by riboflavin kinase / FMN adenylyltransferase: MasN3_41650.

[Reaction sequence 5]
1) Chorismate <=> 4-Hydroxybenzoate. 4-Hydroxybenzoate + Pyruvate <=> Chorismate (R01302, EC 4.1.3.40). Catalysed by chorismate lyase: ubiC (MasN3_45100).
2) 4-Hydroxybenzoate + all-trans-Polyprenyl diphosphate <=> 4-Hydroxy-3-polyprenylbenzoate. all-trans-Polyprenyl diphosphate + 4-Hydroxybenzoate <=> 4-Hydroxy-3-polyprenylbenzoate + Diphosphate (R05000, EC 2.5.1.39). Catalysed by 4-hydroxybenzoate polyprenyltransferase: ubiA (MasN3_11560).
3) 4-Hydroxy-3-polyprenylbenzoate <=> 2-Polyprenylphenol. 2-Polyprenylphenol + CO2 <=> 4-Hydroxy-3-polyprenylbenzoate (R04985, EC 4.1.1.98). Catalysed by 4-hydroxy-3-polyprenylbenzoate decarboxylase: ubiD (MasN3_18580); flavin prenyltransferase: ubiX_1 (MasN3_01370).
4) 2-Polyprenylphenol <=> 2-Polyprenyl-6-hydroxyphenol. 2-Polyprenylphenol + NADPH + H+ + Oxygen <=> 2-Polyprenyl-6-hydroxyphenol + NADP+ + H2O (R08768, EC 1.14.13.240). Catalysed by 2-polyprenylphenol 6-hydroxylase: MasN3_09430.
5) 2-Polyprenyl-6-hydroxyphenol <=> 2-Polyprenyl-6-methoxyphenol. 2-Polyprenyl-6-hydroxyphenol + S-Adenosyl-L-methionine <=> 2-Polyprenyl-6-methoxyphenol + S-Adenosyl-L-homocysteine (R08769, EC 2.1.1.222). Catalysed by 2-polyprenyl-6-hydroxyphenyl methylase / 3-demethylubiquinone-9 3-methyltransferase: ubiG (MasN3_16170).
6) 2-Polyprenyl-6-methoxyphenol <=> 2-Methoxy-6-all-trans-polyprenyl-1,4-benzoquinol. 2-Polyprenyl-6-methoxyphenol + Oxygen <=> 2-Methoxy-6-all-trans-polyprenyl-1,4-benzoquinol + H2O (R12658, EC 1.14.13.-). Catalysed by 2-octaprenyl-6-methoxyphenol hydroxylase: MasN3_48510.
7) 2-Methoxy-6-all-trans-polyprenyl-1,4-benzoquinol <=> 5-Methoxy-2-methyl-3-(all-trans-polyprenyl)benzene-1,4-diol. S-Adenosyl-L-methionine + 2-Methoxy-6-all-trans-polyprenyl-1,4-benzoquinol <=> S-Adenosyl-L-homocysteine + 5-Methoxy-2-methyl-3-(all-trans-polyprenyl)benzene-1,4-diol (R09737, EC 2.1.1.201). Catalysed by demethylmenaquinone methyltransferase / 2-methoxy-6-polyprenyl-1,4-benzoquinol methylase: ubiE (MasN3_07760).
8) 5-Methoxy-2-methyl-3-(all-trans-polyprenyl)benzene-1,4-diol <=> 3-Demethylubiquinol. 5-Methoxy-2-methyl-3-(all-trans-polyprenyl)benzene-1,4-diol + Reduced acceptor + Oxygen <=> 3-Demethylubiquinol + Acceptor + H2O (R12067, EC 1.14.99.60). Catalysed by 3-demethoxyubiquinol 3-hydroxylase: coq7 (MasN3_10600).
9) 3-Demethylubiquinol <=> Ubiquinol. S-Adenosyl-L-methionine + 3-Demethylubiquinol <=> S-Adenosyl-L-homocysteine + Ubiquinol (R12657, EC 2.1.1.64). Catalysed by 2-polyprenyl-6-hydroxyphenyl methylase / 3-demethylubiquinone-9 3-methyltransferase: ubiG.

[Reaction sequence 6]
1) Phosphoenolpyruvate + D-Erythrose 4-phosphate <=> 2-Dehydro-3-deoxy-D-arabino-heptonate 7-phosphate. Phosphoenolpyruvate + D-Erythrose 4-phosphate + H2O <=> 2-Dehydro-3-deoxy-D-arabino-heptonate 7-phosphate + Orthophosphate (R01826, EC 2.5.1.54). Catalysed by 3-deoxy-7-phosphoheptulonate synthase: aroG (MasN3_14010), MasN3_44320.
2) 2-Dehydro-3-deoxy-D-arabino-heptonate 7-phosphate <=> 3-Dehydroquinate. 2-Dehydro-3-deoxy-D-arabino-heptonate 7-phosphate <=> 3-Dehydroquinate + Orthophosphate (R03083, EC 4.2.3.4). Catalysed by shikimate kinase / 3-dehydroquinate synthase: MasN3_07010.
3) 3-Dehydroquinate <=> 3-Dehydroshikimate. 3-Dehydroquinate <=> 3-Dehydroshikimate + H2O (R03084, EC 4.2.1.10). Catalysed by 3-dehydroquinate dehydratase II: aroQ (MasN3_45150).
4) 3-Dehydroshikimate <=> Shikimate. Shikimate + NADP+ <=> 3-Dehydroshikimate + NADPH + H+ (R02413, EC 1.1.1.25). Catalysed by shikimate dehydrogenase: aroE (MasN3_45070).
5) Shikimate <=> Shikimate 3-phosphate. ATP + Shikimate <=> ADP + Shikimate 3-phosphate (R02412, EC 2.7.1.71). Catalysed by shikimate kinase / 3-dehydroquinate synthase: MasN3_07010.
6) Shikimate 3-phosphate <=> 5-O-(1-Carboxyvinyl)-3-phosphoshikimate. Phosphoenolpyruvate + Shikimate 3-phosphate <=> Orthophosphate + 5-O-(1-Carboxyvinyl)-3-phosphoshikimate (R03460, EC 2.5.1.19). Catalysed by 3-phosphoshikimate 1-carboxyvinyltransferase: MasN3_16250.
7) 5-O-(1-Carboxyvinyl)-3-phosphoshikimate <=> Chorismate. 5-O-(1-Carboxyvinyl)-3-phosphoshikimate <=> Chorismate + Orthophosphate (R01714, EC 4.2.3.5). Catalysed by chorismate synthase: aroC (MasN3_24590).

[Reaction sequence 7]
1) Chorismate <=> Anthranilate. Chorismate + Ammonia <=> Anthranilate + Pyruvate + H2O (R00985, EC 4.1.3.27). Catalysed by anthranilate synthase component I: trpE (MasN3_09540); anthranilate synthase component II: trpG (MasN3_09530). Alternatively: Chorismate + L-Glutamine <=> Anthranilate + Pyruvate + L-Glutamate (R00986, EC 4.1.3.27). Catalysed by anthranilate synthase component I: trpE; anthranilate synthase component II: trpG.
2) Anthranilate <=> N-(5-Phospho-D-ribosyl)anthranilate. N-(5-Phospho-D-ribosyl)anthranilate + Diphosphate <=> Anthranilate + 5-Phospho-alpha-D-ribose 1-diphosphate (R01073, EC 2.4.2.18). Catalysed by anthranilate phosphoribosyltransferase: trpD (MasN3_09520).
3) N-(5-Phospho-D-ribosyl)anthranilate <=> 1-(2-Carboxyphenylamino)-1-deoxy-D-ribulose 5-phosphate (R03509, EC 5.3.1.24). Catalysed by phosphoribosylanthranilate isomerase: trpF (MasN3_38650).
4) 1-(2-Carboxyphenylamino)-1-deoxy-D-ribulose 5-phosphate <=> Indoleglycerol phosphate. 1-(2-Carboxyphenylamino)-1-deoxy-D-ribulose 5-phosphate <=> Indoleglycerol phosphate + CO2 + H2O (R03508, EC 4.1.1.48). Catalysed by indole-3-glycerol phosphate synthase: trpC (MasN3_09510).
5) Indoleglycerol phosphate <=> L-Tryptophan. L-Serine + Indoleglycerol phosphate <=> L-Tryptophan + D-Glyceraldehyde 3-phosphate + H2O (R02722, EC 4.2.1.20). Catalysed by tryptophan synthase alpha chain: trpA (MasN3_38630); tryptophan synthase beta chain: trpB (MasN3_38640).

[Reaction sequence 8]
1) Acetyl-CoA + Oxaloacetate <=> Citrate. Citrate + CoA <=> Acetyl-CoA + H2O + Oxaloacetate (R00351, EC 2.3.3.1, 2.3.3.5). Catalysed by citrate synthase: gltA (MasN3_37890); 2-methylcitrate synthase: prpC (MasN3_17620).
2) Citrate <=> cis-Aconitate. Citrate <=> cis-Aconitate + H2O (R01325, EC 4.2.1.3). Catalysed by aconitate hydratase: citB (MasN3_37990).
3) cis-Aconitate <=> Isocitrate. Isocitrate <=> cis-Aconitate + H2O (R01900, EC 4.2.1.3). Catalysed by aconitate hydratase: citB.
4) Isocitrate <=> Glyoxylate. Isocitrate <=> Succinate + Glyoxylate (R00479, EC 4.1.3.1). Catalysed by isocitrate/methylisocitrate lyase: aceA (MasN3_34100).
5) Acetyl-CoA + Glyoxylate <=> (S)-Malate. (S)-Malate + CoA <=> Acetyl-CoA + H2O + Glyoxylate (R00472, EC 2.3.3.9). Catalysed by malate synthase: aceB (MasN3_24670).
6) (S)-Malate <=> Oxaloacetate. (S)-Malate + NAD+ <=> Oxaloacetate + NADH + H+ (R00342, EC 1.1.1.37). Catalysed by malate dehydrogenase: mdH (MasN3_37960).

[Reaction sequence 9]
1) L-Aspartate <=> 4-Phospho-L-aspartate. ATP + L-Aspartate <=> ADP + 4-Phospho-L-aspartate (R00480, EC 2.7.2.4). Catalysed by aspartate kinase: MasN3_22270.
2) 4-Phospho-L-aspartate <=> L-Aspartate 4-semialdehyde. L-Aspartate 4-semialdehyde + Orthophosphate + NADP+ <=> 4-Phospho-L-aspartate + NADPH + H+ (R02291, EC 1.2.1.11). Catalysed by aspartate-semialdehyde dehydrogenase: asd (MasN3_38680).
3) L-Aspartate 4-semialdehyde <=> L-Homoserine. L-Homoserine + NAD+ <=> L-Aspartate 4-semialdehyde + NADH + H+ (R01773, EC 1.1.1.3). Catalysed by homoserine dehydrogenase: hom (MasN3_38310). Alternatively: L-Homoserine + NADP+ <=> L-Aspartate 4-semialdehyde + NADPH + H+ (R01775, EC 1.1.1.3). Catalysed by homoserine dehydrogenase: hom.
4) L-Homoserine <=> O-Phospho-L-homoserine. ATP + L-Homoserine <=> ADP + O-Phospho-L-homoserine (R01771, EC 2.7.1.39). Catalysed by homoserine kinase type II: thrB (MasN3_11180).
5) O-Phospho-L-homoserine <=> L-Threonine. O-Phospho-L-homoserine + H2O <=> L-Threonine + Orthophosphate (R01466, EC 4.2.3.1). Catalysed by threonine synthase: thrC (MasN3_24980).

[Reaction sequence 10 (genes listed for only part of it)]
1) Geranylgeranyl diphosphate <=> Prephytoene diphosphate. 2 Geranylgeranyl diphosphate <=> Diphosphate + Prephytoene diphosphate (R02065, EC 2.5.1.32). Catalysed by 15-cis-phytoene synthase: MasN3_17890, MasN3_25110.
2) Prephytoene diphosphate <=> 15-cis-Phytoene. Prephytoene diphosphate <=> Diphosphate + 15-cis-Phytoene (R04218, EC 2.5.1.32). Catalysed by 15-cis-phytoene synthase: MasN3_17890, MasN3_25110.
3) 15-cis-Phytoene <=> 15,9'-dicis-Phytofluene. Reaction R09653. No gene is listed for this step.
4) 15,9'-dicis-Phytofluene <=> 9,15,9'-tricis-zeta-Carotene. Reaction R09654. No gene is listed for this step.
5) 9,15,9'-tricis-zeta-Carotene <=> 9,9'-dicis-zeta-Carotene. Reaction R09655. No gene is listed for this step.
6) 9,9'-dicis-zeta-Carotene <=> 7,9,9'-tricis-Neurosporene. Reaction R09656. No gene is listed for this step.
7) 7,9,9'-tricis-Neurosporene <=> 7,9,7',9'-tetracis-Lycopene. Reaction R09658. No gene is listed for this step.
8) 7,9,7',9'-tetracis-Lycopene <=> Lycopene. Reaction R07512. No gene is listed for this step.
9) From the product of step 2: 15-cis-Phytoene <=> all-trans-Phytofluene. 15-cis-Phytoene + Acceptor <=> all-trans-Phytofluene + Reduced acceptor (R09692, EC 1.3.99.28, 1.3.99.29, 1.3.99.31). Catalysed by phytoene desaturase: MasN3_17900.
10) all-trans-Phytofluene <=> all-trans-zeta-Carotene. all-trans-Phytofluene + Acceptor <=> all-trans-zeta-Carotene + Reduced acceptor (R04787, EC 1.3.99.28, 1.3.99.29, 1.3.99.31). Catalysed by phytoene desaturase: MasN3_17900.
11) all-trans-zeta-Carotene <=> all-trans-Neurosporene. all-trans-zeta-Carotene + Reduced acceptor + Oxygen <=> all-trans-Neurosporene + 2 H2O + Acceptor (R04798, EC 1.3.99.26, 1.3.99.28, 1.3.99.31). Catalysed by phytoene desaturase: MasN3_17900.
12) all-trans-Neurosporene <=> Lycopene. all-trans-Neurosporene + Reduced acceptor + Oxygen <=> Lycopene + Acceptor + 2 H2O (R04800, EC 1.3.99.26, 1.3.99.31). Catalysed by phytoene desaturase: MasN3_17900.

[Reaction sequence 11]
1) 3-Methyl-2-oxobutanoic acid + Acetyl-CoA <=> alpha-Isopropylmalate. alpha-Isopropylmalate + CoA <=> Acetyl-CoA + 3-Methyl-2-oxobutanoic acid + H2O (R01213, EC 2.3.3.13). Catalysed by 2-isopropylmalate synthase: leuA_1 (MasN3_00140), leuA_2 (MasN3_36140).
2) alpha-Isopropylmalate <=> (2R,3S)-3-Isopropylmalate. alpha-Isopropylmalate <=> 2-Isopropylmaleate + H2O (R03968, EC 4.2.1.33). Catalysed by 3-isopropylmalate/(R)-2-methylmalate dehydratase large subunit: leuC (MasN3_38720); 3-isopropylmalate/(R)-2-methylmalate dehydratase small subunit: leuD (MasN3_38700). Then: (2R,3S)-3-Isopropylmalate <=> 2-Isopropylmaleate + H2O (R04001, EC 4.2.1.33). Catalysed by 3-isopropylmalate/(R)-2-methylmalate dehydratase large subunit: leuC; 3-isopropylmalate/(R)-2-methylmalate dehydratase small subunit: leuD.
3) (2R,3S)-3-Isopropylmalate => 4-Methyl-2-oxopentanoate. (2R,3S)-3-Isopropylmalate + NAD+ <=> (2S)-2-Isopropyl-3-oxosuccinate + NADH + H+ (R04426, EC 1.1.1.85). Catalysed by 3-isopropylmalate dehydrogenase: leuB (MasN3_38690). Then: 4-Methyl-2-oxopentanoate + CO2 <=> (2S)-2-Isopropyl-3-oxosuccinate (R01652). Non-enzymatic.

[Reaction sequence 12]
1) D-Glucose 1-phosphate <=> dTDP-glucose. dTTP + D-Glucose 1-phosphate <=> Diphosphate + dTDP-glucose (R02328, EC 2.7.7.24). Catalysed by glucose-1-phosphate thymidylyltransferase: rmlA (MasN3_41110).
2) dTDP-glucose <=> dTDP-4-oxo-6-deoxy-D-glucose. dTDP-glucose <=> dTDP-4-oxo-6-deoxy-D-glucose + H2O (R06513, EC 4.2.1.46). Catalysed by dTDP-glucose 4,6-dehydratase: rmlB (MasN3_41130).
3) dTDP-4-oxo-6-deoxy-D-glucose <=> dTDP-4-dehydro-beta-L-rhamnose (R06514, EC 5.1.3.13). Catalysed by dTDP-4-dehydrorhamnose 3,5-epimerase: rmlC (MasN3_41100).
4) dTDP-4-dehydro-beta-L-rhamnose <=> dTDP-L-rhamnose. dTDP-L-rhamnose + NADP+ <=> dTDP-4-dehydro-beta-L-rhamnose + NADPH + H+ (R02777, EC 1.1.1.133). Catalysed by dTDP-4-dehydrorhamnose reductase: rmlD (MasN3_41120), MasN3_41260.

[Reaction sequence 13]
1) Chorismate <=> Prephenate (R01715, EC 5.4.99.5). Catalysed by chorismate mutase / prephenate dehydratase: MasN3_16220.
2) Prephenate <=> Phenylpyruvate. Prephenate <=> Phenylpyruvate + H2O + CO2 (R01373, EC 4.2.1.51). Catalysed by chorismate mutase / prephenate dehydratase: MasN3_16220.
3) Phenylpyruvate <=> L-Phenylalanine. L-Phenylalanine + 2-Oxoglutarate <=> Phenylpyruvate + L-Glutamate (R00694, EC 2.6.1.57, 2.6.1.9). Catalysed by histidinol-phosphate aminotransferase: hisC2_1, hisC2_2; aromatic-amino-acid transaminase: aspC (MasN3_37100).

[Reaction sequence 14]
1) L-Serine <=> O-Acetyl-L-serine. L-Serine + Acetyl-CoA <=> O-Acetyl-L-serine + CoA (R00586, EC 2.3.1.30). Catalysed by serine O-acetyltransferase: MasN3_09230, cysE (MasN3_22130).
2) O-Acetyl-L-serine + Hydrogen sulfide <=> L-Cysteine. O-Acetyl-L-serine + Hydrogen sulfide <=> L-Cysteine + Acetate (R00897, EC 2.5.1.47). Catalysed by cysteine synthase: cysK1 (MasN3_46540).

[Reaction sequence 15]
1) D-Glyceraldehyde 3-phosphate + Pyruvate <=> 1-Deoxy-D-xylulose 5-phosphate. Pyruvate + D-Glyceraldehyde 3-phosphate <=> 1-Deoxy-D-xylulose 5-phosphate + CO2 (R05636, EC 2.2.1.7). Catalysed by 1-deoxy-D-xylulose-5-phosphate synthase: dxs (MasN3_11360).
2) 1-Deoxy-D-xylulose 5-phosphate <=> 2-C-Methyl-D-erythritol 4-phosphate. 2-C-Methyl-D-erythritol 4-phosphate + NADP+ <=> 1-Deoxy-D-xylulose 5-phosphate + NADPH + H+ (R05688, EC 1.1.1.267). Catalysed by 1-deoxy-D-xylulose-5-phosphate reductoisomerase: dxr (MasN3_31190).
3) 2-C-Methyl-D-erythritol 4-phosphate <=> 4-(Cytidine 5'-diphospho)-2-C-methyl-D-erythritol. 2-C-Methyl-D-erythritol 4-phosphate + CTP <=> 4-(Cytidine 5'-diphospho)-2-C-methyl-D-erythritol + Diphosphate (R05633, EC 2.7.7.60). Catalysed by 2-C-methyl-D-erythritol 4-phosphate cytidylyltransferase: ispD (MasN3_35670).
4) 4-(Cytidine 5'-diphospho)-2-C-methyl-D-erythritol <=> 2-Phospho-4-(cytidine 5'-diphospho)-2-C-methyl-D-erythritol. 4-(Cytidine 5'-diphospho)-2-C-methyl-D-erythritol + ATP <=> 2-Phospho-4-(cytidine 5'-diphospho)-2-C-methyl-D-erythritol + ADP (R05634, EC 2.7.1.148). Catalysed by 4-diphosphocytidyl-2-C-methyl-D-erythritol kinase: ispE (MasN3_07090).
5) 2-Phospho-4-(cytidine 5'-diphospho)-2-C-methyl-D-erythritol <=> 2-C-Methyl-D-erythritol 2,4-cyclodiphosphate. 2-Phospho-4-(cytidine 5'-diphospho)-2-C-methyl-D-erythritol <=> 2-C-Methyl-D-erythritol 2,4-cyclodiphosphate + CMP (R05637, EC 4.6.1.12). Catalysed by 2-C-methyl-D-erythritol 2,4-cyclodiphosphate synthase: ispF (MasN3_35660).

Name of this pathway: Biosynthesis of secondary metabolites - Massilia varians
KEGG pathway mvar01110
Class: Pathway map
